Ubiquinone and other terpenoid-quinone biosynthesis in Lactiplantibacillus plantarum WCFS1
Subsystem of Lactobacillus plantarum WCFS1 (ModelSEED/ProjectNotebooks), a genome-scale metabolic model of Lactiplantibacillus plantarum WCFS1. It holds 4 reactions and 4 genes.
The model file names no subsystems; reactions are grouped by the subsystem or pathway that their identifiers have in BiGG, VMH, KEGG or MetaCyc, so a group may be only a fragment of its pathway.

1. L-Tyrosine:2-oxoglutarate aminotransferase, EC 2.6.1.1, 2.6.1.5, 2.6.1.57
   L-Tyrosine + 2-Oxoglutarate <=> L-Glutamate + p-hydroxyphenylpyruvate  (cytosol)
   Genes: peg_2113

2. Octaprenyl-hydroxybenzoate decarboxylase, EC 4.1.1.-
   3-Octaprenyl-4-hydroxybenzoate + H+ => 2-Octaprenylphenol + CO2  (cytosol)
   Genes: peg_222 or peg_2417

3. rxn03397, EC 2.1.1.201
   2-Octaprenyl-6-methoxy-1,4-benzoquinone + S-Adenosyl-L-methionine => S-Adenosyl-homocysteine + 2-Octaprenyl-3-methyl-6-methoxy-1,4-benzoquinone + H+  (cytosol)
   Genes: peg_2786

4. rxn04674, EC 2.1.1.163
   Demethylphylloquinone + S-Adenosyl-L-methionine => S-Adenosyl-homocysteine + Vitamin K1 + H+  (cytosol)
   Genes: peg_2786